One subsystem of EMBL GEMs Mycobacterium avium subsp paratuberculosis K 10, a genome-scale metabolic model of Mycobacterium avium subsp paratuberculosis K 10: 10 reactions and 13 genes.
The model file names no subsystems; reactions are grouped by the subsystem or pathway that their identifiers have in BiGG, VMH, KEGG or MetaCyc, so a group may be only a fragment of its pathway.

1. Phosphoribosylpyrophosphate synthetase, EC 2.7.6.1
   ATP + Alpha-D-Ribose 5-phosphate ⇌ AMP + H+ + 5-Phospho-alpha-D-ribose 1-diphosphate  (cytosol)
   Genes: WP_003877535.1

2. ATP phosphoribosyltransferase, EC 2.4.2.17
   ATP + 5-Phospho-alpha-D-ribose 1-diphosphate → Diphosphate + 1-(5-Phosphoribosyl)-ATP  (cytosol)
   Genes: WP_003872173.1

3. Phosphoribosyl-ATP pyrophosphatase, EC 3.6.1.31
   H2O + 1-(5-Phosphoribosyl)-ATP → H+ + Diphosphate + 1-(5-Phosphoribosyl)-AMP  (cytosol)
   Genes: WP_010949376.1

4. Phosphoribosyl-AMP cyclohydrolase, EC 3.5.4.19
   H2O + 1-(5-Phosphoribosyl)-AMP → 1-(5-Phosphoribosyl)-5-[(5-phosphoribosylamino)methylideneamino]imidazole-4-carboxamide  (cytosol)
   Genes: WP_003877733.1

5. 1-(5-phosphoribosyl)-5-[(5-phosphoribosylamino)methylideneamino)imidazole-4-carboxamide isomerase, EC 5.3.1.16
   1-(5-Phosphoribosyl)-5-[(5-phosphoribosylamino)methylideneamino]imidazole-4-carboxamide ⇌ 5-[(5-phospho-1-deoxyribulos-1-ylamino)methylideneamino]-1-(5-phosphoribosyl)imidazole-4-carboxamide  (cytosol)
   Genes: WP_003876209.1

6. Imidazole-glycerol-3-phosphate synthase, EC 4.1.3.-
   L-Glutamine + 5-[(5-phospho-1-deoxyribulos-1-ylamino)methylideneamino]-1-(5-phosphoribosyl)imidazole-4-carboxamide → 5-Amino-1-(5-Phospho-D-ribosyl)imidazole-4-carboxamide + D-erythro-1-(Imidazol-4-yl)glycerol 3-phosphate + L-Glutamate + H+  (cytosol)
   Genes: WP_003876211.1

7. Imidazoleglycerol-phosphate dehydratase, EC 4.2.1.19
   D-erythro-1-(Imidazol-4-yl)glycerol 3-phosphate → H2O + 3-(Imidazol-4-yl)-2-oxopropyl phosphate  (cytosol)
   Genes: WP_003876207.1

8. Histidinol-phosphate transaminase, EC 2.6.1.9
   L-Glutamate + 3-(Imidazol-4-yl)-2-oxopropyl phosphate → 2-Oxoglutarate + L-Histidinol phosphate  (cytosol)
   Genes: WP_003872353.1 or WP_003876206.1 or WP_010948792.1

9. Histidinol-phosphatase, EC 3.1.3.15
   H2O + L-Histidinol phosphate → L-Histidinol + Phosphate  (cytosol)
   Genes: WP_003872789.1 or WP_003874837.1

10. Histidinol dehydrogenase, EC 1.1.1.23
   H2O + L-Histidinol + 2 NAD+ → 3 H+ + L-Histidine + 2 NADH  (cytosol)
   Genes: WP_003876205.1

Subsystem: Histidine metabolism